Fatty acid biosynthesis in Helicobacter pylori Shi417
Subsystem of 1163739.3 (emmamglass/PATHGENN), a genome-scale metabolic model of Helicobacter pylori Shi417. It holds 39 reactions and 11 genes.
The model file names no subsystems; reactions are grouped by the subsystem or pathway that their identifiers have in BiGG, VMH, KEGG or MetaCyc, so a group may be only a fragment of its pathway.
The model names genes by KEGG entries, such as pmx:PERMA_1399. These are probably homologs, not this organism's own genes.

- R-3-hydroxypalmitoyl-acyl-carrierprotein- + NADP + 2 H+ <=> 3-oxohexadecanoyl-acp + NADPH in the cytosol. (3R)-3-Hydroxypalmitoyl-[acyl-carrier-protein]:NADP+ oxidoreductase (EC 1.1.1.100, 2.3.1.85, 2.3.1.86), encoded by pmx:PERMA_1399 or hhr:HPSH417_02690.
- Myristoyl-ACP + Malonyl-acyl-carrierprotein- <=> CO2 + 3-oxohexadecanoyl-acp + ACP in the cytosol. 3-oxoacyl-[acyl-carrier-protein] synthase (EC 2.3.1.179, 2.3.1.180, 2.3.1.41), encoded by hhq:HPSH169_02875.
- H+ + Malonyl-CoA + ACP <=> Malonyl-acyl-carrierprotein- + CoA in the cytosol. FabD (EC 2.3.1.39, 2.3.1.85, 2.3.1.86), encoded by hhr:HPSH417_00430.
- Butyryl-ACP + Malonyl-acyl-carrierprotein- <=> CO2 + 3-Oxohexanoyl-[acp] + ACP in the cytosol. 3-oxo-hexanoyl-[acyl-carrier protein] synthase (EC 2.3.1.179, 2.3.1.180, 2.3.1.41), encoded by hhq:HPSH169_02875.
- D-3-Hydroxyhexanoyl-[acp] + NADP <=> 3-Oxohexanoyl-[acp] + NADPH in the cytosol. 3-Hydroxyhexanoyl-[Acyl-Carrier Protein] Reductase (EC 1.1.1.100, 2.3.1.85, 2.3.1.86), encoded by pmx:PERMA_1399 or hhr:HPSH417_02690.
- Octanoyl-ACP + Malonyl-acyl-carrierprotein- <=> CO2 + 3-oxodecanoyl-acp + ACP in the cytosol. 3-oxo-decanoyl-[acyl-carrier protein] synthase (EC 2.3.1.179, 2.3.1.180, 2.3.1.41), encoded by hhq:HPSH169_02875.
- (R)-3-Hydroxydecanoyl-[acyl-carrier protein] + NADP <=> 3-oxodecanoyl-acp + NADPH + H+ in the cytosol. (3R)-3-Hydroxydecanoyl-[acyl-carrier-protein]:NADP+ oxidoreductase (EC 1.1.1.100, 2.3.1.85, 2.3.1.86), encoded by pmx:PERMA_1399 or hhr:HPSH417_02690.
- Dodecanoyl-ACP + Malonyl-acyl-carrierprotein- <=> CO2 + 3-oxotetradecanoyl-acp + ACP in the cytosol. Beta-Ketoacyl-Acp Synthetase (EC 2.3.1.179, 2.3.1.180, 2.3.1.41), encoded by hhq:HPSH169_02875.
- HMA + NADP <=> 3-oxotetradecanoyl-acp + NADPH in the cytosol. 3-Oxo-Meristoyl-[Acyl-Carrier Protein] Reductase (EC 1.1.1.100, 2.3.1.85, 2.3.1.86), encoded by pmx:PERMA_1399 or hhr:HPSH417_02690.
- H+ + Hexanoyl-ACP + Malonyl-acyl-carrierprotein- <=> CO2 + 3-oxooctanoyl-acp + ACP in the cytosol. 3-oxo-octanoyl-[acyl-carrier protein] synthase (EC 2.3.1.179, 2.3.1.180, 2.3.1.41), encoded by hhq:HPSH169_02875.
- (R)-3-Hydroxyoctanoyl-[acyl-carrier protein] + NADP <=> 3-oxooctanoyl-acp + NADPH + H+ in the cytosol. (3R)-3-Hydroxyoctanoyl-[acyl-carrier-protein]:NADP+ oxidoreductase (EC 1.1.1.100, 2.3.1.85, 2.3.1.86), encoded by pmx:PERMA_1399 or hhr:HPSH417_02690.
- Acetyl-ACP + Malonyl-acyl-carrierprotein- <=> CO2 + Acetoacetyl-ACP + ACP in the cytosol. Acetoacetyl-[Acyl-Carrier Protein] Synthase (EC 2.3.1.179, 2.3.1.180, 2.3.1.41), encoded by hhq:HPSH169_02875.
- (R)-3-Hydroxybutanoyl-[acyl-carrier protein] + NADP <=> Acetoacetyl-ACP + NADPH in the cytosol. (3R)-3-Hydroxybutanoyl-[acyl-carrier protein]:NADP+ oxidoreductase (EC 1.1.1.100, 2.3.1.85, 2.3.1.86), encoded by pmx:PERMA_1399 or hhr:HPSH417_02690.
- Decanoyl-ACP + Malonyl-acyl-carrierprotein- <=> CO2 + 3-oxododecanoyl-acp + ACP in the cytosol. 3-oxo-dodecanoyl-[acyl-carrier protein] synthase (EC 2.3.1.179, 2.3.1.180, 2.3.1.41), encoded by hhq:HPSH169_02875.
- D-3-Hydroxydodecanoyl-[acp] + NADP <=> 3-oxododecanoyl-acp + NADPH in the cytosol. 3-Oxo-Dodecanoyl-[Acyl-Carrier Protein] Reductase (EC 1.1.1.100, 2.3.1.85, 2.3.1.86), encoded by pmx:PERMA_1399 or hhr:HPSH417_02690.
- H+ + hexadecanoyl-acp + Malonyl-acyl-carrierprotein- <=> 3-Oxostearoyl-[acp] + CO2 + ACP in the cytosol. 3-Oxoacyl-[Acyl-Carrier-Protein] Synthase Homolog (EC 2.3.1.-, 2.3.1.179, 2.3.1.41), encoded by hhq:HPSH169_02875.
- ATP + Acetyl-CoA + H2CO3 => Malonyl-CoA + ADP + Phosphate + H+ in the cytosol. ACCOACr (EC 6.4.1.2), encoded by hhq:HPSH169_04835 or hhr:HPSH417_05115 or hhr:HPSH417_05110 or hps:HPSH_04090.
- Myristoyl-ACP + NAD <=> (2E)-Tetradecenoyl-[acp] + NADH + 2 H+ in the cytosol. C-acyltransferase(decarboxylating, oxoacyl- and enoyl-reducing) (EC 1.3.1.9, 2.3.1.86), encoded by hps:HPSH_01000.
- NADP + Myristoyl-ACP <=> NADPH + 2 H+ + (2E)-Tetradecenoyl-[acp] in the cytosol. C-acyltransferase(decarboxylating, oxoacyl- and enoyl-reducing and (EC 1.3.1.10, 2.3.1.85), encoded by hps:HPSH_01000.
- HMA <=> H2O + (2E)-Tetradecenoyl-[acp] in the cytosol. Fatty-Acid Synthase (EC 2.3.1.85, 2.3.1.86, 4.2.1.59), encoded by hps:HPSH_07120.
- Palmitate + ATP + CoA => Palmitoyl-CoA + PPi + AMP + H+ in the cytosol. Acyl-Coenzyme A Ligase (EC 6.2.1.3), encoded by ful:C4N20_00865.
- (R)-3-Hydroxyoctanoyl-[acyl-carrier protein] <=> H2O + (2E)-Octenoyl-[acp] in the cytosol. Fatty-Acid Synthase (EC 2.3.1.85, 2.3.1.86, 4.2.1.58), encoded by hps:HPSH_07120.
- (2E)-Octenoyl-[acp] + NADPH + H+ <=> Octanoyl-ACP + NADP in the cytosol. Enoyl-[Acyl-Carrier-Protein] Reductase (Nadph) (N-C8:0) (EC 1.3.1.10, 1.3.1.39, 2.3.1.85), encoded by hps:HPSH_01000.
- NAD + Octanoyl-ACP <=> NADH + H+ + (2E)-Octenoyl-[acp] in the cytosol. Trans Oct-2-Enoyl-[Acp] Reductase (EC 1.3.1.9, 2.3.1.86), encoded by hps:HPSH_01000.
- D-3-Hydroxyhexanoyl-[acp] <=> H2O + (2E)-Hexenoyl-[acp] in the cytosol. Fatty-Acid Synthase (EC 2.3.1.85, 2.3.1.86, 4.2.1.58), encoded by hps:HPSH_07120.
- (2E)-Hexenoyl-[acp] + NADPH + H+ <=> Hexanoyl-ACP + NADP in the cytosol. Enoyl-[Acyl-Carrier-Protein] Reductase (Nadph) (N-C6:0) (EC 1.3.1.10, 1.3.1.39, 2.3.1.85), encoded by hps:HPSH_01000.
- NAD + Hexanoyl-ACP <=> NADH + H+ + (2E)-Hexenoyl-[acp] in the cytosol. Trans Hex-2-Enoyl-[Acp]-Reductase (EC 1.3.1.9, 2.3.1.86), encoded by hps:HPSH_01000.
- (R)-3-Hydroxydecanoyl-[acyl-carrier protein] <=> H2O + H+ + (2E)-Decenoyl-[acp] in the cytosol. Fatty-Acid Synthase (EC 2.3.1.85, 2.3.1.86, 4.2.1.58), encoded by hps:HPSH_07120.
- Decanoyl-ACP + NAD <=> (2E)-Decenoyl-[acp] + NADH + 2 H+ in the cytosol. 2enoyl-acp reductase (c10:0) (EC 1.3.1.9, 2.3.1.86), encoded by hps:HPSH_01000.
- NADPH + 2 H+ + (2E)-Decenoyl-[acp] <=> NADP + Decanoyl-ACP in the cytosol. Enoyl-[Acyl-Carrier-Protein] Reductase (Nadph) (N-C10:0) (EC 1.3.1.10, 2.3.1.85), encoded by hps:HPSH_01000.
- (R)-3-Hydroxybutanoyl-[acyl-carrier protein] <=> H2O + But-2-enoyl-[acyl-carrier protein] in the cytosol. Crotonoyl-[Acyl-Carrier-Protein] Hydratase (EC 4.2.1.58), encoded by hps:HPSH_07120.
- Butyryl-ACP + NAD <=> But-2-enoyl-[acyl-carrier protein] + NADH + 2 H+ in the cytosol. 2enoyl-acp reductase (c4:0) (EC 1.3.1.9, 2.3.1.86), encoded by hps:HPSH_01000.
- NADPH + 2 H+ + But-2-enoyl-[acyl-carrier protein] <=> NADP + Butyryl-ACP in the cytosol. Enoyl-[Acyl-Carrier-Protein] Reductase (Nadph) (N-C4:0) (EC 1.3.1.10), encoded by hps:HPSH_01000.
- D-3-Hydroxydodecanoyl-[acp] <=> H2O + (2E)-Dodecenoyl-[acp] in the cytosol. Fatty-Acid Synthase (EC 2.3.1.85, 2.3.1.86, 4.2.1.58), encoded by hps:HPSH_07120.
- Dodecanoyl-ACP + NAD <=> (2E)-Dodecenoyl-[acp] + NADH + 2 H+ in the cytosol. Trans Dodec-2-Enoyl-[Acp] Reductase (EC 1.3.1.9, 2.3.1.86), encoded by hps:HPSH_01000.
- NADPH + 2 H+ + (2E)-Dodecenoyl-[acp] <=> NADP + Dodecanoyl-ACP in the cytosol. Enoyl-[Acyl-Carrier-Protein] Reductase (Nadph) (N-C12:0) (EC 1.3.1.10, 1.3.1.39, 2.3.1.85), encoded by hps:HPSH_01000.
- 2 H+ + R-3-hydroxypalmitoyl-acyl-carrierprotein- <=> H2O + (2E)-Hexadecenoyl-[acp] in the cytosol. Fatty-Acid Synthase (EC 2.3.1.85, 2.3.1.86, 4.2.1.61), encoded by hps:HPSH_07120.
- (2E)-Hexadecenoyl-[acp] + NADPH + H+ <=> hexadecanoyl-acp + NADP in the cytosol. Hexadecanoyl-[Acyl-Carrier Protein:Malonyl-Coa (EC 1.3.1.10, 2.3.1.85), encoded by hps:HPSH_01000.
- NAD + hexadecanoyl-acp <=> NADH + H+ + (2E)-Hexadecenoyl-[acp] in the cytosol. 2enoyl-acp reductase (c16:0) (EC 1.3.1.9, 2.3.1.86), encoded by hps:HPSH_01000.

Genes: pmx:PERMA_1399, hhr:HPSH417_02690, hhq:HPSH169_04835, hhr:HPSH417_05115, hhr:HPSH417_05110, hps:HPSH_04090, hps:HPSH_01000, ful:C4N20_00865, hps:HPSH_07120, hhr:HPSH417_00430, hhq:HPSH169_02875